De Novo Triacylglycerol Biosynthesis TG(22:1(13Z)/22:2(13Z,16Z)/22:5(4Z,7Z,10Z,13Z,16Z)) (SMP0077041, PW078057)

Organism: Bos taurus
Category: Metabolite Pathway / Metabolic
Propagated by homology from SMP0023658

Description
A triglyceride (TG, triacylglycerol, TAG, or triacylglyceride) is an ester derived from glycerol and three fatty acids. Triglycerides are the main constituents of body fat in humans and other animals, as well as vegetable fat. They are also present in the blood to enable the bidirectional transference of adipose fat and blood glucose from the liver, and are a major component of human skin oils (Wikipedia). De novo biosynthesis of triglycerides is also known as the phosphatidic acid pathway, and it is mainly associated with the liver and adipose tissue. All membrane-localized enzymes are coloured dark green in the image. First, dihydroxyacetone phosphate (or glycerone phosphate) from glycolysis is used by the cytosolic enzyme glycerol-3-phosphate dehydrogenase [NAD(+)] to synthesize sn-glycerol 3-phosphate. Second, the mitochondrial outer membrane enzyme glycerol-3-phosphate acyltransferase esterifies an acyl-group to the sn-1 position of sn-glycerol 3-phosphate to form 1-acyl-sn-glycerol 3-phosphate (lysophosphatidic acid or LPA). The next three steps are localized to the endoplasmic reticulum membrane. The enzyme 1-acyl-sn-glycerol-3-phosphate acyltransferase converts LPA into phosphatidic acid (1,2-diacyl-sn-glycerol 3-phosphate) by esterifying an acyl-group to the sn-2 position of the glycerol backbone. Next, magnesium-dependent phosphatidate phosphatase catalyzes the conversion of phosphatidic acid into diacylglycerol. Last, the enzyme diacylglycerol O-acyltransferase synthesizes triacylglycerol from diacylglycerol and a fatty acyl-CoA.

Steps
1. NADH + Dihydroxyacetone phosphate + Hydrogen Ion => NAD + Glycerol 3-phosphate; enzyme: Glycerol-3-phosphate dehydrogenase [NAD(+)], cytoplasmic (GPD1)
2. Glycerol 3-phosphate + Erucoyl-CoA => Coenzyme A + LPA(22:1(13Z)/0:0); enzyme: Dihydroxyacetone phosphate acyltransferase (GNPAT)
3. Transport: LPA(22:1(13Z)/0:0) [Mitochondrial Outer Membrane] => LPA(22:1(13Z)/0:0) [Endoplasmic Reticulum Membrane]
4. LPA(22:1(13Z)/0:0) + Docosadienoyl-CoA => Coenzyme A + PA(22:1(13Z)/22:2(13Z,16Z)); enzyme: 1-acyl-sn-glycerol-3-phosphate acyltransferase alpha (AGPAT1)
5. Water + PA(22:1(13Z)/22:2(13Z,16Z)) => DG(22:1(13Z)/22:2(13Z,16Z)/0:0) + Phosphate; enzyme: Lipin 1 (LPIN1)
6. Osbondoyl-CoA + DG(22:1(13Z)/22:2(13Z,16Z)/0:0) => Coenzyme A + TG(22:1(13Z)/22:2(13Z,16Z)/22:5(4Z,7Z,10Z,13Z,16Z)); enzyme: Diacylglycerol O-acyltransferase 1 (DGAT1)

Linked pathways
Glycolysis via Dihydroxyacetone phosphate

Proteins
Glycerol-3-phosphate dehydrogenase [NAD(+)], cytoplasmic (GPD1, Q5EA88); Dihydroxyacetone phosphate acyltransferase (GNPAT, A4IF87); Lipin 1 (LPIN1, E1BPE8); Diacylglycerol O-acyltransferase 1 (DGAT1, Q8MK44); 1-acyl-sn-glycerol-3-phosphate acyltransferase alpha (AGPAT1, Q95JH2)

Metabolites
Coenzyme A; DG(22:1(13Z)/22:2(13Z,16Z)/0:0); Dihydroxyacetone phosphate; Docosadienoyl-CoA; Erucoyl-CoA; Glycerol 3-phosphate; Hydrogen Ion; LPA(22:1(13Z)/0:0); NAD; NADH; Osbondoyl-CoA; PA(22:1(13Z)/22:2(13Z,16Z)); Phosphate; TG(22:1(13Z)/22:2(13Z,16Z)/22:5(4Z,7Z,10Z,13Z,16Z)); Water

References
PMID 8944226, PMID 16305752, PMID 11860120, PMID 19393038, PMID 11827942, PMID 12077321